One subsystem of bin.57 (ParkinsonLab/Chicken_microbiome), a genome-scale metabolic model of an organism or community that the file does not name: 3 reactions and 1 gene.

1. NADPH:oxidized-thioredoxin oxidoreductase, EC 1.8.1.9, 1.6.4.5
   H+ + NADPH + trdox → NADP + trdrd  (cytosol)
   Genes: k141_122524_4311_3493

2. L-cysteine,glutathione:NADP+ oxidoreductase (disulfide-forming), EC 1.8.1.9, 1.6.4.5
   NADPH + S-Glutathionyl-L-cysteine → NADP + L-Cysteine + GSH  (cytosol)
   Genes: k141_122524_4311_3493

3. methaneselenol:NADP+ oxidoreductase, EC 1.8.1.9, 1.6.4.5
   2 H+ + 2 NADPH + Methylselenic acid → 2 H2O + 2 NADP + Methaneselenol  (cytosol)
   Genes: k141_122524_4311_3493

Subsystem: thioredoxin pathway